A KEGG organism pathway
Organism: Clostridium botulinum A Hall (Prokaryotes > Bacteria > Clostridia > Clostridium)
The steps and any description are KEGG's general ones. This genome's genes are matched to them by orthology.
Only part of this genome's gene assignments is listed here.

## Reaction sequence 1
Step 1: Glycine + Lipoylprotein <=> [Protein]-S8-aminomethyldihydrolipoyllysine + CO2 (R03425, EC 1.4.4.2). Catalysed by glycine cleavage system P protein (glycine dehydrogenase) subunit 1: gcvPA (CLC_0752); glycine cleavage system P protein (glycine dehydrogenase) subunit 2: gcvPB (CLC_0753).
Step 2: [Protein]-S8-aminomethyldihydrolipoyllysine + Tetrahydrofolate <=> Dihydrolipoylprotein + 5,10-Methylenetetrahydrofolate + Ammonia (R04125, EC 2.1.2.10). Catalysed by glycine cleavage system T protein (aminomethyltransferase): gcvT (CLC_0750).
Step 3: Dihydrolipoylprotein <=> Lipoylprotein. Dihydrolipoylprotein + NAD+ <=> Lipoylprotein + NADH + H+ (R03815, EC 1.8.1.4). Catalysed by dihydrolipoyl dehydrogenase: CLC_0754, acoL (CLC_1660).
Step 4: From the substrate of step 2: Glycine + Tetrahydrofolate => Ammonia + 5,10-Methylenetetrahydrofolate. Glycine + Tetrahydrofolate + NAD+ <=> 5,10-Methylenetetrahydrofolate + Ammonia + CO2 + NADH + H+ (R01221, EC 1.4.1.27). Catalysed by glycine cleavage system P protein (glycine dehydrogenase) subunit 1: gcvPA; glycine cleavage system P protein (glycine dehydrogenase) subunit 2: gcvPB; dihydrolipoyl dehydrogenase: CLC_0754, acoL; glycine cleavage system T protein (aminomethyltransferase): gcvT; glycine cleavage system H protein: gcvH (CLC_0751).

## Further reactions
[Dihydrolipoyllysine-residue acetyltransferase] S-acetyldihydrolipoyllysine => Acetyl-CoA + Enzyme N6-(dihydrolipoyl)lysine. Acetyl-CoA + Enzyme N6-(dihydrolipoyl)lysine <=> CoA + [Dihydrolipoyllysine-residue acetyltransferase] S-acetyldihydrolipoyllysine (R02569, EC 2.3.1.12). Catalysed by pyruvate dehydrogenase E2 component (dihydrolipoyllysine-residue acetyltransferase): acoC (CLC_1659).
Enzyme N6-(dihydrolipoyl)lysine <=> Enzyme N6-(lipoyl)lysine. Enzyme N6-(dihydrolipoyl)lysine + NAD+ <=> Enzyme N6-(lipoyl)lysine + NADH + H+ (R07618, EC 1.8.1.4). Catalysed by dihydrolipoyl dehydrogenase: CLC_0754, acoL.
(R)-Lipoate => Lipoyl-AMP. ATP + (R)-Lipoate <=> Diphosphate + Lipoyl-AMP (R07770, EC 6.3.1.20). Catalysed by lipoate---protein ligase: CLC_0755, CLC_1661.
Octanoic acid => [Lipoyl-carrier protein E2]-N6-octanoyl-L-lysine. ATP + Octanoic acid + Lipoyl-carrier protein E2 <=> [Lipoyl-carrier protein E2]-N6-octanoyl-L-lysine + AMP + Diphosphate (R12429, EC 6.3.1.20). Catalysed by lipoate---protein ligase: CLC_0755, CLC_1661.
(R)-Lipoate => Lipoylprotein. ATP + (R)-Lipoate + Glycine cleavage system H <=> Lipoylprotein + AMP + Diphosphate (R12433, EC 6.3.1.20). Catalysed by lipoate---protein ligase: CLC_0755, CLC_1661.
Dihydrolipoate => Dihydrolipoyl-AMP. ATP + Dihydrolipoate <=> Dihydrolipoyl-AMP + Diphosphate (R12434). Catalysed by lipoate---protein ligase: CLC_0755, CLC_1661.
(R)-Lipoate => Enzyme N6-(lipoyl)lysine. ATP + (R)-Lipoate + Lipoyl-carrier protein E2 <=> Enzyme N6-(lipoyl)lysine + AMP + Diphosphate (R12449, EC 6.3.1.20). Catalysed by lipoate---protein ligase: CLC_0755, CLC_1661.

Name of this pathway: Lipoic acid metabolism - Clostridium botulinum A Hall
KEGG pathway cbh00785
Class: Metabolism > Metabolism of cofactors and vitamins

## Modules complete in this genome
Glycine cleavage system (M00621)
Pyruvate oxidation, pyruvate => acetyl-CoA (M00307)
